L-phenylalanine degradation VI (Stickland reaction) in an organism or community that the file does not name
Subsystem of L_lactis_310 (DriesClose/Validation-PaRMMoSaHN), a genome-scale metabolic model of an organism or community that the file does not name. It holds 3 reactions and 3 genes.

reaction | equation | compartment | EC | gene rule | PMID
L-Tryptophan:2-oxoglutarate aminotransferase | 2-Oxoglutarate + L-Tryptophan <=> L-Glutamate + Indolepyruvate | cytosol | 2.6.1.1, 2.6.1.57, 2.6.1.27 | MAHDIM_00625 or MAHDIM_01400 or MAHDIM_10410 | -
L-Phenylalanine:2-oxoglutarate aminotransferase | 2-Oxoglutarate + L-Phenylalanine <=> L-Glutamate + Phenylpyruvate | cytosol | 2.6.1.1, 2.6.1.57, 2.6.1.27 | MAHDIM_00625 or MAHDIM_01400 or MAHDIM_10410 | -
5-Hydroxy-L-tryptophan:2-oxoglutarate aminotransferase | 2-Oxoglutarate + 5-Hydroxy-L-tryptophan <=> L-Glutamate + 5-Hydroxyindolepyruvate | cytosol | 2.6.1.1, 2.6.1.57, 2.6.1.27 | MAHDIM_00625 or MAHDIM_01400 or MAHDIM_10410 | -